Cardiolipin Biosynthesis CL(18:4(6Z,9Z,12Z,15Z)/18:4(6Z,9Z,12Z,15Z)/22:5(4Z,7Z,10Z,13Z,16Z)/16:0) (SMP0660761)

Organism: Rattus norvegicus
Category: Metabolite Pathway / Metabolic

Summary
Cardiolipin (CL) is an important component of the inner mitochondrial membrane where it constitutes about 20% of the total lipid composition. It is essential for the optimal function of numerous enzymes that are involved in mitochondrial energy metabolism (Wikipedia). Cardiolipin biosynthesis occurs mainly in the mitochondria, but there also exists an alternative synthesis route for CDP-diacylglycerol that takes place in the endoplasmic reticulum. This second route may supplement this pathway. All membrane-localized enzymes are coloured dark green in the image. First, dihydroxyacetone phosphate (or glycerone phosphate) from glycolysis is used by the cytosolic enzyme glycerol-3-phosphate dehydrogenase [NAD(+)] to synthesize sn-glycerol 3-phosphate. Second, the mitochondrial outer membrane enzyme glycerol-3-phosphate acyltransferase esterifies an acyl-group to the sn-1 position of sn-glycerol 3-phosphate to form 1-acyl-sn-glycerol 3-phosphate (lysophosphatidic acid or LPA). Third, the enzyme 1-acyl-sn-glycerol-3-phosphate acyltransferase converts LPA into phosphatidic acid (PA or 1,2-diacyl-sn-glycerol 3-phosphate) by esterifying an acyl-group to the sn-2 position of the glycerol backbone. PA is then transferred to the inner mitochondrial membrane to continue cardiolipin synthesis. Fourth, magnesium-dependent phosphatidate cytidylyltransferase catalyzes the conversion of PA into CDP-diacylglycerol. Fifth, CDP-diacylglycerol--glycerol-3-phosphate 3-phosphatidyltransferase synthesizes phosphatidylglycerophosphate (PGP). Sixth, phosphatidylglycerophosphatase and protein-tyrosine phosphatase dephosphorylates PGP to form phosphatidylglycerol (PG). Last, cardiolipin synthase catalyzes the synthesis of cardiolipin by transferring a phosphatidyl group from a second CDP-diacylglycerol to PG. It requires a divalent metal cation cofactor.

References
PMID 15057822, PMID 22673903, PMID 15489334, PMID 15632090